Cardiolipin Biosynthesis CL(10:0/14:1(11Z)/22:0/24:0) (SMP0003675, PW004473)

Organism: Saccharomyces cerevisiae
Category: Metabolite Pathway / Metabolic

Description:
The biosynthesis of cardiolipin (CL) begins in the endoplasmic reticulum. Glycerone phosphate interacts with an NADPH resulting in the release of NADP and glycerol 3-phosphate. Glycerol 3-phosphate reacts with glycerol-3-phosphate O-acyltransferase resulting in the release of 1-acyl-sn-glycerol 3-phosphate (lysophosphatidic acid or LysoPA). The resulting compound reacts with an acyl-CoA via lysophosphatidate acyltransferase, resulting in the release of a phosphatidic acid (PA or 1,2-diacyl-sn-glycerol 3-phosphate). Phosphatidic acid is transported to the mitochondrial outer membrane. Once in, it gets transported into the mitochondrial inner membrane. The phosphatidic acid reacts with cytidine triphosphate through a phosphatidate cytidyltransferase resulting in the release of a CDP-diacylglycerol (CDP-DG). The resulting compound reacts with a glycerol 3-phosphate through a CDP-diacylglycerol-glycerol-3-phosphate 3-phosphatidyltransferase resulting in the release of cytidine monophosphate and phosphatidylglycerophosphate (PGP). PGP reacts with phosphatidylglycerophosphatase GEP4 resulting in the release of phosphatidylglycerol (PG). PG reacts with a CDP-DG through a cardiolipin synthase resulting in the release of CL and cytidine monophosphate. Cardiolipin remodelling begins with the removal of an acyl chain to form 1-monolysocardiolipin (1-MLCL) via the lipase Cld1p. This is followed by the enzyme Taz1p transferring an acyl chain from a phospholipid (e.g. phosphatidylcholine) to reform cardiolipin.

Reactions:
1. Hydrogen Ion + Glycerone phosphate + NADPH => NADP + Glycerol 3-phosphate
2. (2E)-Hexadecenoyl-CoA + Glycerol 3-phosphate => Coenzyme A + 1-palmitoylglycerol 3-phosphate; catalyst: Glycerol-3-phosphate O-acyltransferase (GPT2, SCT1)
3. Palmityl-CoA + 1-palmitoylglycerol 3-phosphate => Coenzyme A + PA(10:0/14:1(11Z)); catalyst: oleoyl-CoA: lysophosphatidate acyltransferase (LOA1, ALE1, TGL4, SLC1, TGL5)
4. Transport: PA(10:0/14:1(11Z)) [Endoplasmic Reticulum] => PA(10:0/14:1(11Z)) [Mitochondrial Outer Membrane]; transporter: ERMES COMPLEX (MMM1, MDM12, MDM10, MDM34)
5. Transport: PA(10:0/14:1(11Z)) [Mitochondrial Outer Membrane] => PA(10:0/14:1(11Z)) [Inner Membrane]; transporter: Ups1/Mdm35p heterodimer (UPS1, MDM35)
6. Cytidine triphosphate + Hydrogen Ion + PA(10:0/14:1(11Z)) => CDP-DG(10:0/14:1(11Z)) + Pyrophosphate; catalyst: Phosphatidate cytidylyltransferase (CDS1, TAM41); EC 2.7.7.41
7. CDP-DG(10:0/14:1(11Z)) + Glycerol 3-phosphate => Cytidine monophosphate + PGP(16:0/16:0) + Hydrogen Ion; catalyst: CDP-diacylglycerol--glycerol-3-phosphate 3-phosphatidyltransferase (PGS1); EC 2.7.8.5
8. Water + PGP(16:0/16:0) => PG(16:0/16:0) + Phosphate; catalyst: Phosphatidylglycerophosphatase GEP4, mitochondrial (GEP4); EC 3.1.3.27
9. PG(16:0/16:0) + CDP-DG(22:0/24:0) => Cytidine monophosphate + Hydrogen Ion + CL(10:0/14:1(11Z)/22:0/24:0); catalyst: Cardiolipin synthase (CMP-forming) (CRD1); EC 2.7.8.41
10. CL(10:0/14:1(11Z)/22:0/24:0) => CL(10:0/14:1(11Z)/22:0/24:0) (the change is not specified)
11. CL(10:0/14:1(11Z)/22:0/24:0) => 1-MLCL(0:0/16:0/16:0/16:0); catalyst: lipase Cldp1 (CENPK1137D_3078)
12. 1-MLCL(0:0/16:0/16:0/16:0) => 2-MLCL(16:0/16:0/16:0/0:0)
13. 2-MLCL(16:0/16:0/16:0/0:0) => 2-MLCL(16:0/16:0/16:0/0:0) (the change is not specified)
14. 2-MLCL(16:0/16:0/16:0/0:0) => CL(10:0/14:1(11Z)/22:0/24:0); catalyst: transacylase Taz1p (CENPK1137D_1833)

Proteins:
Glycerol-3-phosphate O-acyltransferase 2 (GPT2, P36148); Glycerol-3-phosphate O-acyltransferase 1 (SCT1, P32784); acyl-CoA:lyso-phospholipid acyltransferase (ALE1, Q08548); Probable 1-acyl-sn-glycerol-3-phosphate acyltransferase (SLC1, P33333); Lipase 4 (TGL4, P36165); Lysophosphatidic acid:oleoyl-CoA acyltransferase 1 (LOA1, Q06508); Lipase 5 (TGL5, Q12043); CDP-diacylglycerol--glycerol-3-phosphate 3-phosphatidyltransferase (PGS1, P25578); Phosphatidate cytidylyltransferase, mitochondrial (TAM41, P53230); Phosphatidylglycerophosphatase GEP4, mitochondrial (GEP4, P38812); Protein UPS1, mitochondrial (UPS1, Q05776); Mitochondrial distribution and morphology protein 34 (MDM34, P53083); Phosphatidate cytidylyltransferase (CDS1, P38221); Mitochondrial distribution and morphology protein 35 (MDM35, O60200); Maintenance of mitochondrial morphology protein 1 (MMM1, P41800); Mitochondrial distribution and morphology protein 10 (MDM10, P18409); Mitochondrial distribution and morphology protein 12 (MDM12, Q92328); Cardiolipin synthase (CMP-forming) (CRD1, Q07560); lipase Cldp1 (CENPK1137D_3078, N1P9W4); transacylase Taz1p (CENPK1137D_1833, N1NWI7)

Metabolites:
(2E)-Hexadecenoyl-CoA; 1-MLCL(0:0/16:0/16:0/16:0); 1-palmitoylglycerol 3-phosphate; 2-MLCL(16:0/16:0/16:0/0:0); CDP-DG(10:0/14:1(11Z)); CDP-DG(22:0/24:0); CL(10:0/14:1(11Z)/22:0/24:0); Coenzyme A; Cytidine monophosphate; Cytidine triphosphate; Glycerol 3-phosphate; Glycerone phosphate; Hydrogen Ion; NADP; NADPH; PA(10:0/14:1(11Z)); PG(16:0/16:0); PGP(16:0/16:0); Palmityl-CoA; Phosphate; Pyrophosphate; Water

References:
PMID 8196651, PMID 7961476, PMID 15210723, PMID 7476212, PMID 8789261, PMID 9169874, PMID 11544256, PMID 8196765, PMID 24374639, PMID 7608137, PMID 1332308, PMID 8972579, PMID 8203164